Shewanella_frigidimarina_NCIMB_400_SEED_model (yw595/SEED): Reactions with no subsystem (part 4 of 4)
Organism: Shewanella frigidimarina NCIMB 400
627 reactions and 294 genes.

reaction | equation | compartment | EC | gene rule | PMID
rxn05248: FACOAL150(anteiso) | ATP + CoA + H+ + fa4 -> PPi + AMP + fa4coa | cytosol | 6.2.1.3 | (peg.1425) or (peg.1676) or (peg.1807) or (peg.1910) or (peg.2146) or (peg.2609) or (peg.3217) or (peg.378) or (peg.4118) | -
rxn04750: (S)-3-hydroxyacyl-CoA:NAD+ oxidoreductase | NAD + (3S)-3-Hydroxyadipyl-CoA <-> NADH + H+ + 3-Oxoadipyl-CoA | cytosol | 1.1.1.35 | (peg.13 and peg.1396) or (peg.1396 and peg.2784) | -
rxn03242: (S)-3-Hydroxydodecanoyl-CoA:NAD+ oxidoreductase | NAD + (S)-3-Hydroxydodecanoyl-CoA <-> NADH + H+ + 3-Oxododecanoyl-CoA | cytosol | 1.1.1.35 | (peg.13 and peg.1396) or (peg.1396 and peg.2784) | -
rxn01459: 4-Aminobutyraldehyde:NAD+ oxidoreductase | H2O + NADP + 4-Aminobutanal <-> NADPH + 2 H+ + GABA | cytosol | 1.2.1.3 | (peg.919) or (peg.976) | -
rxn01851: 4-aminobutanal:NAD+ 1-oxidoreductase | H2O + NAD + 4-Aminobutanal <-> NADH + 2 H+ + GABA | cytosol | 1.2.1.3 | (peg.919) or (peg.976) | -
rxn05539: Dipeptide transport via ABC system (cgly) | H2O [cytosol] + ATP [cytosol] + Cys-Gly [extracellular] -> ADP [cytosol] + Phosphate [cytosol] + H+ [cytosol] + Cys-Gly [cytosol] | several | 3.6.3.23, 3.A.1.5.- | peg.2685 and peg.2686 | -
rxn10307: palmitoyl-lipoteichoic acid synthesis (n=24), linked, N-acetylglucosamine substituted | 24 UDP-N-acetylglucosamine + Palmitoyllipoteichoic acid (n=24), linked, unsubstituted <-> 24 UDP + Palmitoyllipoteichoic acid (n=24), linked, N-acetyl-D-glucosamine | cytosol | 2.7.8.- | peg.2938 and peg.2939 | -
rxn10308: myristoyl-lipoteichoic acid synthesis (n=24), linked, N-acetylglucosamine substituted | 24 UDP-N-acetylglucosamine + Myristoyllipoteichoic acid (n=24), linked, unsubstituted <-> 24 UDP + Myristoyllipoteichoic acid (n=24), linked, N-acetyl-D-glucosamine | cytosol | 2.7.8.- | peg.2938 and peg.2939 | -
rxn05249: FACOAL150(ISO) | ATP + CoA + H+ + fa3 -> PPi + AMP + fa3coa | cytosol | 6.2.1.3 | (peg.1425) or (peg.1676) or (peg.1807) or (peg.1910) or (peg.2146) or (peg.2609) or (peg.3217) or (peg.378) or (peg.4118) | -
rxn05200: Thymidine ion-coupled transport | H+ [extracellular] + Thymidine [extracellular] <-> H+ [cytosol] + Thymidine [cytosol] | several | - | peg.1040 | -
rxn10311: anteisoheptadecanoyl-lipoteichoic acid synthesis (n=24), linked, N-acetylglucosamine substituted | 24 UDP-N-acetylglucosamine + Anteisoheptadecanoyllipoteichoic acid (n=24), linked, unsubstituted <-> 24 UDP + Anteisoheptadecanoyllipoteichoic acid (n=24), linked, N-acetyl-D-glucosamine | cytosol | 2.7.8.- | peg.2938 and peg.2939 | -
rxn01486: trans,trans-Farnesyl-diphosphate:isopentenyl-diphosphate | Isopentenyldiphosphate + Farnesyldiphosphate -> PPi + Geranylgeranyl diphosphate | cytosol | 2.5.1.29 | (peg.2902) or (peg.3210) | -
rxn05287: GGTT | Isopentenyldiphosphate + Geranylgeranyl diphosphate -> PPi + pendp | cytosol | 2.5.1.81 | (peg.2902) or (peg.3210) | -
rxn03892: PPTT | Isopentenyldiphosphate + pendp -> PPi + all-trans-Hexaprenyl diphosphate | cytosol | 2.5.1.33 | (peg.2902) or (peg.3210) | -
rxn03891: trans-hexaprenyltranstransferase | Isopentenyldiphosphate + all-trans-Hexaprenyl diphosphate -> PPi + all-trans-Heptaprenyl diphosphate | cytosol | 2.5.1.30 | (peg.2902) or (peg.3210) | -
rxn12008 | Isopentenyldiphosphate + all-trans-Heptaprenyl diphosphate -> PPi + Farnesylfarnesylgeraniol | cytosol | 2.5.1.- | (peg.2902) or (peg.3210) | -
rxn08333: 1,4-dihydroxy-2-naphthoate octaprenyltransferase | H+ + 1-4-Dihydroxy-2-naphthoate + Farnesylfarnesylgeraniol -> CO2 + PPi + 2-Demethylmenaquinol 8 | cytosol | 2.5.1.74 | peg.2834 | -
rxn05429: 12-methyl-tridecanoyl-ACP:malonyl-[acyl-carrier-protein] C-acyltransferase (decarboxylating) | H+ + Malonyl-acyl-carrierprotein- + 12-methyl-tridecanoyl-ACP -> CO2 + ACP + 14-methyl-3-oxo-pentadecanoyl-ACP | cytosol | 2.3.1.0 | (peg.1423 and peg.1565) or (peg.1561 and peg.1565) | -
rxn05430: 14-methyl-3-oxo-pentadecanoyl-ACP:NADP+ oxidoreductase | NADPH + H+ + 14-methyl-3-oxo-pentadecanoyl-ACP <-> NADP + 14-methyl-3-hydroxy-pentadecanoyl-ACP | cytosol | 1.1.1.0 | peg.1563 | -
rxn05431: 14-methyl-3-hydroxy-pentadecanoyl-ACP hydro-lyase | 14-methyl-3-hydroxy-pentadecanoyl-ACP <-> H2O + 14-methyl-trans-pentadec-2-enoyl-ACP | cytosol | 4.2.1.0 | peg.1331 | -
rxn10052: adenylate kinase (Inorganic triphosphate) | AMP + H+ + Triphosphate <-> ADP + PPi | cytosol | 2.7.4.3 | peg.1606 | -
rxn05206: Potassium uptake | K+ [extracellular] <-> K+ [cytosol] | several | 1.A.1.-.- | (peg.1784) or (peg.2917) or (peg.323) or (peg.3444) or (peg.3651) | -
rxn00102: Carbonic acid hydro-lyase | H+ + H2CO3 <-> H2O + CO2 | cytosol | 4.2.1.1 | peg.1837 | -
rxn01521: 5'-nucleotidase (dUMP) | H2O + dUMP -> Phosphate + H+ + Deoxyuridine | cytosol | 3.1.3.5 | (peg.1100) or (peg.1157) or (peg.2407) or (peg.386) | -
rxn09685: deoxyuridine transport in via proton symport | H+ [extracellular] + Deoxyuridine [extracellular] <-> H+ [cytosol] + Deoxyuridine [cytosol] | several | - | peg.1040 | -
rxn05541: Dipeptide transport via ABC system (ala-glu) | H2O [cytosol] + ATP [cytosol] + ala-L-glu-L [extracellular] -> ADP [cytosol] + Phosphate [cytosol] + H+ [cytosol] + ala-L-glu-L [cytosol] | several | 3.A.1.5.- | peg.2685 and peg.2686 | -
rxn05547: Dipeptide transport via ABC system (gly-gln) | H2O [cytosol] + ATP [cytosol] + Gly-Gln [extracellular] -> ADP [cytosol] + Phosphate [cytosol] + H+ [cytosol] + Gly-Gln [cytosol] | several | 3.6.3.23, 3.A.1.5.- | peg.2685 and peg.2686 | -
rxn05244: Branched chain amino acid:H+ symporter (Isoleucine) | H+ [extracellular] + L-Isoleucine [extracellular] <-> H+ [cytosol] + L-Isoleucine [cytosol] | several | - | peg.688 | -
rxn10312: isotetradecanoyl-lipoteichoic acid synthesis (n=24), linked, N-acetylglucosamine substituted | 24 UDP-N-acetylglucosamine + Isotetradecanoyllipoteichoic acid (n=24), linked, unsubstituted <-> 24 UDP + Isotetradecanoyllipoteichoic acid (n=24), linked, N-acetyl-D-glucosamine | cytosol | 2.7.8.- | peg.2938 and peg.2939 | -
rxn05546: Dipeptide transport via ABC system (gly-asn) | H2O [cytosol] + ATP [cytosol] + gly-asn-L [extracellular] -> ADP [cytosol] + Phosphate [cytosol] + H+ [cytosol] + gly-asn-L [cytosol] | several | 3.A.1.5.- | peg.2685 and peg.2686 | -
rxn03244: (S)-Hydroxydecanoyl-CoA:NAD+ oxidoreductase | NAD + (S)-Hydroxydecanoyl-CoA <-> NADH + H+ + 3-Oxodecanoyl-CoA | cytosol | 1.1.1.35 | (peg.13 and peg.1396) or (peg.1396 and peg.2784) | -
rxn05251: FACOAL170(anteiso) | ATP + CoA + H+ + fa12 -> PPi + AMP + fa12coa | cytosol | 6.2.1.3 | (peg.1425) or (peg.1676) or (peg.1807) or (peg.1910) or (peg.2146) or (peg.2609) or (peg.3217) or (peg.378) or (peg.4118) | -
rxn05516: cadmium transport out via ABC system | H2O [cytosol] + ATP [cytosol] + Cd2+ [cytosol] -> ADP [cytosol] + Phosphate [cytosol] + H+ [cytosol] + Cd2+ [extracellular] | several | 3.6.3.3, 3.6.3.46, 3.A.3.-.- | (peg.224) or (peg.3590) | -
rxn05517: cadminum transport out via antiport | H+ [extracellular] + K+ [extracellular] + Cd2+ [cytosol] <-> H+ [cytosol] + K+ [cytosol] + Cd2+ [extracellular] | several | - | (peg.3595) or (peg.3601) | -
rxn00461: Phosphoenolpyruvate:UDP-N-acetyl-D-glucosamine | UDP-N-acetylglucosamine + Phosphoenolpyruvate <-> Phosphate + H+ + UDP-N-acetylglucosamine enolpyruvate | cytosol | 2.5.1.7 | peg.3488 | -
rxn02285: UDP-N-acetylmuramate:NADP+ oxidoreductase | NADPH + H+ + UDP-N-acetylglucosamine enolpyruvate -> NADP + UDP-MurNAc | cytosol | 1.1.1.158, 1.3.1.98 | peg.140 | -
rxn08335: dihydoorotic acid dehydrogenase (quinone8) | S-Dihydroorotate + Ubiquinone-8 -> Orotate + Ubiquinol-8 | cytosol | 1.3.3.1, 1.3.5.2 | peg.2314 | -
rxn05417: 6-methyl-heptanoyl-ACP:malonyl-[acyl-carrier-protein] C-acyltransferase (decarboxylating) | H+ + Malonyl-acyl-carrierprotein- + 6-methyl-heptanoyl-ACP -> CO2 + ACP + 8-methyl-3-oxo-nonanoyl-ACP | cytosol | 2.3.1.0 | (peg.1423 and peg.1565) or (peg.1561 and peg.1565) | -
rxn05418: 8-methyl-3-oxo-nonanoyl-ACP:NADP+ oxidoreductase | NADPH + H+ + 8-methyl-3-oxo-nonanoyl-ACP <-> NADP + 8-methyl-3-hydroxy-nonanoyl-ACP | cytosol | 1.1.1.0 | peg.1563 | -
rxn05419: 8-methyl-3-hydroxy-nonanoyl-ACP hydro-lyase | 8-methyl-3-hydroxy-nonanoyl-ACP <-> H2O + 8-methyl-trans-non-2-enoyl-ACP | cytosol | 4.2.1.0 | peg.1331 | -
rxn10126: succinate dehyrdogenase | FADH2 + Ubiquinone-8 -> FAD + Ubiquinol-8 | cytosol | - | (peg.2442 and peg.2443 and peg.2444 and peg.2445) or (peg.477 and peg.478) or (peg.706 and peg.707) | -
rxn03250: (S)-Hydroxyhexanoyl-CoA hydro-lyase | (S)-Hydroxyhexanoyl-CoA <-> H2O + (2E)-Hexenoyl-CoA | cytosol | 4.2.1.17 | (peg.13) or (peg.2784) or (peg.3459) or (peg.3640) | -
rxn00083: NADPH:NAD+ oxidoreductase (B-specific) | NAD + NADPH <-> NADH + NADP | cytosol | 1.6.1.2 | peg.3315 and peg.3316 | -
rxn00669: Propanoate:CoA ligase (ADP-forming) | ATP + CoA + Propionate <-> ADP + Phosphate + Propionyl-CoA | cytosol | 6.2.1.13 | peg.1530 | -
rxn05537: Dipeptide transport via ABC system (gly-asp) | H2O [cytosol] + ATP [cytosol] + gly-asp-L [extracellular] -> ADP [cytosol] + Phosphate [cytosol] + H+ [cytosol] + gly-asp-L [cytosol] | several | 3.6.3.23 | peg.2685 and peg.2686 | -
rxn10343: Mercury (Hg+2) ABC transporter | H2O [cytosol] + ATP [cytosol] + Hg2+ [cytosol] -> ADP [cytosol] + Phosphate [cytosol] + H+ [cytosol] + Hg2+ [extracellular] | several | - | (peg.224) or (peg.3590) | -
rxn10310: isoheptadecanoyl-lipoteichoic acid synthesis (n=24), linked, N-acetylglucosamine substituted | 24 UDP-N-acetylglucosamine + Isoheptadecanoyllipoteichoic acid (n=24), linked, unsubstituted <-> 24 UDP + Isoheptadecanoyllipoteichoic acid (n=24), linked, N-acetyl-D-glucosamine | cytosol | 2.7.8.- | peg.2938 and peg.2939 | -
rxn00303: ATP:GTP 3'-pyrophosphotransferase | ATP + GTP <-> AMP + Guanosine 5'-triphosphate,3'-diphosphate | cytosol | 2.7.6.5 | (peg.1091) or (peg.380) | -
rxn02449: Guanosine 3'-diphosphate 5'-triphosphate 5'-phosphohydrolase | H2O + Guanosine 5'-triphosphate,3'-diphosphate -> Phosphate + H+ + Guanosine 3',5'-bis(diphosphate) | cytosol | 3.6.1.11 | peg.482 | -
rxn00242: Guanosine-3',5'-bis(diphosphate) 3'-pyrophosphohydrolase | H2O + Guanosine 3',5'-bis(diphosphate) -> PPi + GDP | cytosol | 3.1.7.2 | peg.380 | -
rxn05425: 10-methyl-undecanoyl-ACP:malonyl-[acyl-carrier-protein] C-acyltransferase (decarboxylating) | H+ + Malonyl-acyl-carrierprotein- + 10-methyl-undecanoyl-ACP -> CO2 + ACP + 12-methyl-3-oxo-tridecanoyl-ACP | cytosol | 2.3.1.0 | (peg.1423 and peg.1565) or (peg.1561 and peg.1565) | -
rxn05426: 12-methyl-3-oxo-tridecanoyl-ACP:NADP+ oxidoreductase | NADPH + H+ + 12-methyl-3-oxo-tridecanoyl-ACP <-> NADP + 12-methyl-3-hydroxy-tridecanoyl-ACP | cytosol | 1.1.1.0 | peg.1563 | -
rxn05427: 12-methyl-3-hydroxy-tridecanoyl-ACP hydro-lyase | 12-methyl-3-hydroxy-tridecanoyl-ACP <-> H2O + 12-methyl-trans-tridec-2-enoyl-ACP | cytosol | 4.2.1.0 | peg.1331 | -
rxn05602: L-lactate reversible transport via proton symport | H+ [extracellular] + L-Lactate [extracellular] <-> H+ [cytosol] + L-Lactate [cytosol] | several | - | peg.2907 | -
rxn01057: LacR | L-Lactate <-> D-Lactate | cytosol | 5.1.2.1 | GAPFILLING | -
rxn06526: NADPH:protein-disulfide oxidoreductase | NADP + Protein dithiol <-> NADPH + H+ + Protein disulfide | cytosol | 1.8.1.8 | peg.3802 | -
rxn03406: Undecaprenyl-diphospho-N-acetylmuramoyl-(N-acetylglucosamine)- | ATP + NH3 + Undecaprenyl-diphospho-N-acetylmuramoyl-(N-acetylglucosamine)-L-alanyl-D-glutamyl-L-lysyl-D-alanyl-D-alanine -> ADP + Phosphate + H+ + Undecaprenyl-diphospho-N-acetylmuramoyl-(N-acetylglucosamine)-L-alanyl-D-glutaminyl-L-lysyl-D-alanyl-D-alanine | cytosol | 6.3.1.2 | peg.341 | -
rxn05542: Dipeptide transport via ABC system (ala-gly) | H2O [cytosol] + ATP [cytosol] + L-alanylglycine [extracellular] -> ADP [cytosol] + Phosphate [cytosol] + H+ [cytosol] + L-alanylglycine [cytosol] | several | 3.6.3.23, 3.A.1.5.- | peg.2685 and peg.2686 | -
rxn05421: 8-methyl-nonanoyl-ACP:malonyl-[acyl-carrier-protein] C-acyltransferase (decarboxylating) | H+ + Malonyl-acyl-carrierprotein- + 8-methyl-nonanoyl-ACP -> CO2 + ACP + 10-methyl-3-oxo-undecanoyl-ACP | cytosol | 2.3.1.0 | (peg.1423 and peg.1565) or (peg.1561 and peg.1565) | -
rxn05422: 10-methyl-3-oxo-undecanoyl-ACP:NADP+ oxidoreductase | NADPH + H+ + 10-methyl-3-oxo-undecanoyl-ACP <-> NADP + 10-methyl-3-hydroxy-undecanoyl-ACP | cytosol | 1.1.1.0 | peg.1563 | -
rxn05423: 10-methyl-3-hydroxy-undecanoyl-ACP hydro-lyase | 10-methyl-3-hydroxy-undecanoyl-ACP <-> H2O + 10-methyl-trans-undec-2-enoyl-ACP | cytosol | 4.2.1.0 | peg.1331 | -
rxn03245: (S)-Hydroxydecanoyl-CoA hydro-lyase | (S)-Hydroxydecanoyl-CoA <-> H2O + (2E)-Decenoyl-CoA | cytosol | 4.2.1.17 | (peg.13) or (peg.2784) or (peg.3459) or (peg.3640) | -
rxn03446: O-Phospho-4-hydroxy-L-threonine phospho-lyase (adding water) | H2O + 4-(Phosphonooxy)-threonine -> Phosphate + H+ + 4-Hydroxy-L-threonine | cytosol | 4.2.3.1 | peg.3017 | -
rxn10147: Cob(1)alamin transport via ABC system | H2O [cytosol] + ATP [cytosol] + Cbl [extracellular] -> ADP [cytosol] + Phosphate [cytosol] + H+ [cytosol] + Cbl [cytosol] | several | 3.6.3.33 | peg.910 and peg.932 | -
rxn09687: deoxyinosine transport in via proton symport | H+ [extracellular] + Deoxyinosine [extracellular] <-> H+ [cytosol] + Deoxyinosine [cytosol] | several | - | peg.1040 | -
rxn10113: cytochrome oxidase bo3 (ubiquinol-8: 2.5 protons) | 0.5 O2 [cytosol] + 2.5 H+ [cytosol] + Ubiquinol-8 [cytosol] -> H2O [cytosol] + 2.5 H+ [extracellular] + Ubiquinone-8 [cytosol] | several | - | (peg.1190 and peg.1191) or (peg.233 and peg.234 and peg.235 and peg.236) or (peg.2445) or (peg.3333 and peg.3334) or (peg.3429 and peg.3430) | -
rxn05663: L-tryptophan transport in via proton symport | L-Tryptophan [extracellular] + H+ [extracellular] <-> L-Tryptophan [cytosol] + H+ [cytosol] | several | 2.A.3.1.- | peg.276 | -
rxn05209: Proton sodium antiport | H+ [cytosol] + Na+_Na [extracellular] <-> H+ [extracellular] + Na+_Na [cytosol] | several | - | (peg.1816 and peg.510) or (peg.1940) or (peg.2856 and peg.510) | -
rxn05221: Na+:proline symport | L-Proline [extracellular] + Na+_Na [extracellular] <-> L-Proline [cytosol] + Na+_Na [cytosol] | several | - | (peg.2795) or (peg.795) | -
rxn05535: Dipeptide transport via ABC system (gly-met) | H2O [cytosol] + ATP [cytosol] + Gly-Met [extracellular] -> ADP [cytosol] + Phosphate [cytosol] + H+ [cytosol] + Gly-Met [cytosol] | several | 3.6.3.23, 3.A.1.5.- | peg.2685 and peg.2686 | -
rxn05197: Uracil ion-coupled transport | H+ [extracellular] + Uracil [extracellular] <-> H+ [cytosol] + Uracil [cytosol] | several | 2.A.40.-.- | peg.1824 | -
rxn11932: Nitrous-oxide:(acceptor) oxidoreductase (NO-forming) | H+ + Quinol + 2 NO <-> H2O + Chinone + Nitrous oxide | cytosol | 1.7.99.7 | peg.3376 | -
rxn00295: UDP-N-acetyl-D-glucosamine 4-epimerase | UDP-N-acetylglucosamine <-> UDP-N-acetyl-D-galactosamine | cytosol | 5.1.3.7 | peg.1381 | -
rxn03249: (S)-Hydroxyhexanoyl-CoA:NAD+ oxidoreductase | NAD + (S)-Hydroxyhexanoyl-CoA <-> NADH + H+ + 3-Oxohexanoyl-CoA | cytosol | 1.1.1.35 | (peg.13 and peg.1396) or (peg.1396 and peg.2784) | -
rxn05317: DADNt2 | H+ [extracellular] + Deoxyadenosine [extracellular] <-> H+ [cytosol] + Deoxyadenosine [cytosol] | several | - | peg.1040 | -
rxn05543: Dipeptide transport via ABC system (ala-his) | H2O [cytosol] + ATP [cytosol] + Ala-His [extracellular] -> ADP [cytosol] + Phosphate [cytosol] + H+ [cytosol] + Ala-His [cytosol] | several | 3.6.3.23, 3.A.1.5.- | peg.2685 and peg.2686 | -
rxn10314: anteisopentadecanoyl-lipoteichoic acid synthesis (n=24), linked, N-acetylglucosamine substituted | 24 UDP-N-acetylglucosamine + Anteisopentadecanoyllipoteichoic acid (n=24), linked, unsubstituted <-> 24 UDP + Anteisopentadecanoyllipoteichoic acid (n=24), linked, N-acetyl-D-glucosamine | cytosol | 2.7.8.- | peg.2938 and peg.2939 | -
rxn03240: (S)-3-Hydroxyhexadecanoyl-CoA hydro-lyase | (S)-3-Hydroxyhexadecanoyl-CoA <-> H2O + (2E)-Hexadecenoyl-CoA | cytosol | 4.2.1.17 | (peg.13) or (peg.2784) or (peg.3459) or (peg.3640) | -
rxn12849: Gly-Leu ABC transporters | H2O [cytosol] + ATP [cytosol] + Gly-Leu [extracellular] -> ADP [cytosol] + Phosphate [cytosol] + Gly-Leu [cytosol] | several | 3.A.1.5.- | peg.2685 and peg.2686 | -
rxn00872: Butanoyl-CoA:oxygen 2-oxidoreductase | FAD + Butyryl-CoA <-> Crotonyl-CoA + FADH2 | cytosol | 1.3.3.6 | peg.2838 | -
rxn10344: Lead (Pb+2) ABC transporter | H2O [cytosol] + ATP [cytosol] + Pb [cytosol] -> ADP [cytosol] + Phosphate [cytosol] + H+ [cytosol] + Pb [extracellular] | several | - | (peg.224) or (peg.3590) | -
rxn05318: ADNt2r | H+ [extracellular] + Adenosine [extracellular] <-> H+ [cytosol] + Adenosine [cytosol] | several | - | peg.1040 | -
rxn10474: cobalt transport in/out via permease (no H+) | Co2+ [extracellular] -> Co2+ [cytosol] | several | - | (peg.2593) or (peg.983) | -
rxn05533: Dipeptide transport via ABC system (ala-asp) | H2O [cytosol] + ATP [cytosol] + ala-L-asp-L [extracellular] -> ADP [cytosol] + Phosphate [cytosol] + H+ [cytosol] + ala-L-asp-L [cytosol] | several | 3.6.3.23, 3.A.1.5.- | peg.2685 and peg.2686 | -
rxn10315: isohexadecanoyl-lipoteichoic acid synthesis (n=24), linked, N-acetylglucosamine substituted | 24 UDP-N-acetylglucosamine + Isohexadecanoyllipoteichoic acid (n=24), linked, unsubstituted <-> 24 UDP + Isohexadecanoyllipoteichoic acid (n=24), linked, N-acetyl-D-glucosamine | cytosol | 2.7.8.- | peg.2938 and peg.2939 | -
rxn10309: stearoyl-lipoteichoic acid synthesis (n=24), linked, N-acetylglucosamine substituted | 24 UDP-N-acetylglucosamine + Stearoyllipoteichoic acid (n=24), linked, unsubstituted <-> 24 UDP + Stearoyllipoteichoic acid (n=24), linked, N-acetyl-D-glucosamine | cytosol | 2.7.8.- | peg.2938 and peg.2939 | -
rxn05250: FACOAL160(ISO) | ATP + CoA + H+ + fa6 -> PPi + AMP + fa6coa | cytosol | 6.2.1.3 | (peg.1425) or (peg.1676) or (peg.1807) or (peg.1910) or (peg.2146) or (peg.2609) or (peg.3217) or (peg.378) or (peg.4118) | -
rxn03167: 2-Amino-4-hydroxy-6-(erythro-1,2,3-trihydroxypropyl) | 3 H2O + 7,8-Dihydroneopterin 3'-triphosphate -> 3 Phosphate + 3 H+ + Dihydroneopterin | cytosol | 3.1.3.1 | (peg.2646 and peg.2647) or (peg.563) | -
rxn05165: L-Proline-ABC transport | H2O [cytosol] + ATP [cytosol] + L-Proline [extracellular] -> ADP [cytosol] + Phosphate [cytosol] + H+ [cytosol] + L-Proline [cytosol] | several | 3.6.3.22 | peg.1894 and peg.1895 and peg.1896 and peg.1897 | -
rxn12850: Gly-Phe ABC transporters | H2O [cytosol] + ATP [cytosol] + Gly-Phe [extracellular] -> ADP [cytosol] + Phosphate [cytosol] + Gly-Phe [cytosol] | several | 3.A.1.5.- | peg.2685 and peg.2686 | -
rxn02521: 2',3'-Cyclic AMP 3'-nucleotidohydrolase | H2O + 2',3'-Cyclic AMP -> 3'-AMP | cytosol | 3.1.4.16 | peg.2433 | -
rxn00095: P1,P4-Bis(5'-nucleosyl)-tetraphosphate nucleotidebisphosphohydrolase | H2O + AppppA -> 2 ADP | cytosol | 3.6.1.41 | peg.3201 | -
rxn02911: (S)-3-Hydroxydodecanoyl-CoA hydro-lyase | (S)-3-Hydroxydodecanoyl-CoA <-> H2O + (2E)-Dodecenoyl-CoA | cytosol | 4.2.1.17 | (peg.13) or (peg.2784) or (peg.3459) or (peg.3640) | -
rxn05163: Putrescine-ABC transport | H2O [cytosol] + ATP [cytosol] + Putrescine [extracellular] -> ADP [cytosol] + Phosphate [cytosol] + H+ [cytosol] + Putrescine [cytosol] | several | 3.6.3.31 | peg.3122 and peg.3123 and peg.3124 and peg.3125 | -
rxn05515: Cobalamin uptake in via ABC transport | H2O [cytosol] + ATP [cytosol] + Vitamin B12r [extracellular] -> ADP [cytosol] + Phosphate [cytosol] + H+ [cytosol] + Vitamin B12r [cytosol] | several | 3.6.3.33 | peg.910 and peg.932 | -
rxn03247: (S)-Hydroxyoctanoyl-CoA hydro-lyase | (S)-Hydroxyoctanoyl-CoA <-> H2O + (2E)-Octenoyl-CoA | cytosol | 4.2.1.17 | (peg.13) or (peg.2784) or (peg.3459) or (peg.3640) | -
rxn01360: (S)-Dihydroorotate:oxygen oxidoreductase | O2 + S-Dihydroorotate -> H2O2 + Orotate | cytosol | 1.3.3.1 | peg.2314 | -
rxn06777: (S)-3-Hydroxytetradecanoyl-CoA:NAD+ oxidoreductase | NAD + (S)-3-Hydroxytetradecanoyl-CoA <-> NADH + H+ + 3-Oxotetradecanoyl-CoA | cytosol | 1.1.1.35 | (peg.13 and peg.1396) or (peg.1396 and peg.2784) | -
rxn05545: Dipeptide transport via ABC system (ala-thr) | H2O [cytosol] + ATP [cytosol] + ala-L-Thr-L [extracellular] -> ADP [cytosol] + Phosphate [cytosol] + H+ [cytosol] + ala-L-Thr-L [cytosol] | several | 3.A.1.5.- | peg.2685 and peg.2686 | -
rxn05538: Dipeptide transport via ABC system (gly-pro-L) | H2O [cytosol] + ATP [cytosol] + gly-pro-L [extracellular] -> ADP [cytosol] + Phosphate [cytosol] + H+ [cytosol] + gly-pro-L [cytosol] | several | 3.A.1.5.- | peg.2685 and peg.2686 | -
rxn12638: aminopeptidase | H2O + gly-pro-L -> Glycine + H+ + L-Proline | cytosol | - | (peg.1001) or (peg.1318) or (peg.1505) or (peg.2321) or (peg.3367) or (peg.3397) or (peg.963) | -
rxn02400: Nicotinate D-ribonucleotide phosphohydrolase | H2O + Nicotinate ribonucleotide -> Phosphate + H+ + Nicotinate D-ribonucleoside | cytosol | 3.1.3.5 | (peg.1157) or (peg.2407) | -
rxn01647: Nicotinate D-ribonucleoside:orthophosphate ribosyltransferase | Phosphate + Nicotinate D-ribonucleoside <-> Niacin + Ribose 1-phosphate | cytosol | 2.4.2.1 | peg.1045 | -
rxn01265: Nicotinate D-ribonucleotide:pyrophosphate phosphoribosyltransferase | PPi + Nicotinate ribonucleotide <-> H+ + PRPP + Niacin | cytosol | 2.4.2.11 | GAPFILLING | -
rxn01544: XMP:pyrophosphate phosphoribosyltransferase | PRPP + XAN -> PPi + XMP | cytosol | 2.4.2.8 | (peg.3356) or (peg.852) | -
rxn01646: N-Ribosylnicotinamide:orthophosphate ribosyltransferase | Phosphate + N-Ribosylnicotinamide <-> Nicotinamide + Ribose 1-phosphate | cytosol | 2.4.2.1 | peg.1045 | -
rxn10118: hydrogenase (ubiquinone-8: 2 protons) | 2 H+ [cytosol] + H2 [cytosol] + Ubiquinone-8 [cytosol] -> 2 H+ [extracellular] + Ubiquinol-8 [cytosol] | several | 1.18.99.1 | (peg.1190 and peg.2193 and peg.2194 and peg.2851) or (peg.2193 and peg.2194) | -
rxn01670: Nicotinamide ribonucleotide phosphohydrolase | H2O + Nicotinamide ribonucleotide -> Phosphate + H+ + N-Ribosylnicotinamide | cytosol | 3.1.3.5 | (peg.1157) or (peg.2407) | -
rxn00001: Pyrophosphate phosphohydrolase | H2O + PPi -> 2 Phosphate + 2 H+ | cytosol | 3.6.1.1 | peg.3691 | -
rxn10313: isopentadecanoyl-lipoteichoic acid synthesis (n=24), linked, N-acetylglucosamine substituted | 24 UDP-N-acetylglucosamine + Isopentadecanoyllipoteichoic acid (n=24), linked, unsubstituted <-> 24 UDP + Isopentadecanoyllipoteichoic acid (n=24), linked, N-acetyl-D-glucosamine | cytosol | 2.7.8.- | peg.2938 and peg.2939 | -
rxn05312: PIt6 | Phosphate [cytosol] + H+ [cytosol] -> Phosphate [extracellular] + H+ [extracellular] | several | 2.A.20.-.- | (peg.1416) or (peg.4029) or (peg.590) | -
rxn02898: O-Succinylbenzoyl-CoA 1,4-dihydroxy-2-naphthoate-lyase | Succinylbenzoyl-CoA -> CoA + 1-4-Dihydroxy-2-naphthoate | cytosol | 4.1.3.36 | peg.4177 | -
rxn09953: Acetoin dehydrogenase | NAD + CoA + ACTN <-> NADH + Acetyl-CoA + H+ + Acetaldehyde | cytosol | 2.3.1.190 | peg.332 and peg.333 and peg.334 | -
rxn10029: b-ketoacyl synthetase (n-C18:0) | 16 NADPH + Acetyl-CoA + 23 H+ + 8 Malonyl-CoA -> 7 H2O + 16 NADP + 9 CoA + 8 CO2 + ocdca | cytosol | 2.3.1.41 | GAPFILLING | -
rxn05540: Dipeptide transport via ABC system (ala-gln) | H2O [cytosol] + ATP [cytosol] + Ala-Gln [extracellular] -> ADP [cytosol] + Phosphate [cytosol] + H+ [cytosol] + Ala-Gln [cytosol] | several | 3.6.3.23, 3.A.1.5.- | peg.2685 and peg.2686 | -
rxn00851: D-AlanineD-Alanine ligase (ADP-forming) | ATP + 2 D-Alanine -> ADP + Phosphate + H+ + Ala-Ala | cytosol | 6.3.2.4 | peg.2655 | -
rxn03164: UDP-N-acetylmuramoyl-L-alanyl-D-glutamyl-meso-2,6- | ATP + Ala-Ala + UDP-N-acetylmuramoyl-L-alanyl-D-gamma-glutamyl-meso-2-6-diaminopimelate -> ADP + Phosphate + H+ + UDP-N-acetylmuramoyl-L-alanyl-D-glutamyl-6-carboxy-L-lysyl-D-alanyl- D-alanine | cytosol | 6.3.2.15 | peg.3947 | -
rxn05179: L-Isoleucine-ABC transport | H2O [cytosol] + ATP [cytosol] + L-Isoleucine [extracellular] -> ADP [cytosol] + Phosphate [cytosol] + H+ [cytosol] + L-Isoleucine [cytosol] | several | 3.6.3.22 | peg.1911 and peg.1912 | -
rxn05205: Deoxycytidine ion-coupled transport | H+ [extracellular] + Deoxycytidine [extracellular] <-> H+ [cytosol] + Deoxycytidine [cytosol] | several | - | peg.1040 | -
rxn00062: ATP phosphohydrolase (protein-secreting) | H2O + ATP -> ADP + Phosphate + H+ | cytosol | 3.6.1.3 | none (spontaneous) | -
rxn01208: 2-Oxo-4-methyl-3-carboxypentanoate decarboxylation | H+ + 2-isopropyl-3-oxosuccinate -> CO2 + 4MOP | cytosol | - | none (spontaneous) | -
rxn04132 | H2O + 5-Hydroxyisourate -> CO2 + (R)-Allantoin | cytosol | - | none (spontaneous) | -
rxn04133 | H2O + 5-Hydroxyisourate -> CO2 + Allantoin | cytosol | - | none (spontaneous) | -
rxn05319: H2Ot5 | H2O [cytosol] -> H2O [extracellular] | several | - | none (spontaneous) | -
rxn05467: CO2 transport via diffusion | CO2 [extracellular] <-> CO2 [cytosol] | several | - | none (spontaneous) | -
rxn05468: O2 transport via diffusion | O2 [extracellular] <-> O2 [cytosol] | several | - | none (spontaneous) | -
rxn02374: L-glutamate 5-semialdehyde dehydratase (spontaneous) | L-Glutamate5-semialdehyde -> H2O + H+ + 1-Pyrroline-5-carboxylate | cytosol | - | none (spontaneous) | -
rxn05116 | H+ + 2-Amino-3-oxo-4-phosphonooxybutyrate -> CO2 + 3-Amino-2-oxopropyl phosphate | cytosol | - | none (spontaneous) | -
rxn03012 | L-2-Amino-6-oxopimelate -> H2O + H+ + tetrahydrodipicolinate | cytosol | 3.5.99.- | none (spontaneous) | -
rxn05064: carbamate hydro-lyase | 2 H+ + Carbamate <-> CO2 + NH3 | cytosol | 4.2.1.104 | none (spontaneous) | -
rxn02666: L-2-amino-3-oxobutanoate decarboxylation (spontaneous) | H+ + L-2-Amino-acetoacetate -> CO2 + Aminoacetone | cytosol | - | none (spontaneous) | -
rxn04457 | H+ + 5-Hydroxy-2-oxo-4-ureido-2,5-dihydro-1H-imidazole-5-carboxylate -> CO2 + (R)-Allantoin | cytosol | - | none (spontaneous) | -
rxn04456 | H+ + 5-Hydroxy-2-oxo-4-ureido-2,5-dihydro-1H-imidazole-5-carboxylate -> CO2 + Allantoin | cytosol | 4.1.1.- | none (spontaneous) | -
rxn01664: 2-Aminoadipate 6-semialdehyde | 2-Aminoadipate 6-semialdehyde -> H2O + H+ + delta1-Piperideine-6-L-carboxylate | cytosol | 1.4.1.18 | none (spontaneous) | -
rxn02916: 6-Amino-2-oxohexanoate cyclation | 2-Oxo-6-aminocaproate -> H2O + H+ + delta1-Piperideine-2-carboxylate | cytosol | - | none (spontaneous) | -
rxn05667: Urea transport via facilitate diffusion | Urea [extracellular] <-> Urea [cytosol] | several | - | none (spontaneous) | -
rxn10473: chlorideion transport out via diffusion | Cl- [extracellular] <-> Cl- [cytosol] | several | - | UNIVERSAL | -
rxn10571: magnesium transport via ABC system | H2O [cytosol] + ATP [cytosol] + Mg_Mg [extracellular] -> ADP [cytosol] + Phosphate [cytosol] + H+ [cytosol] + Mg_Mg [cytosol] | several | 3.6.3.2, 7.2.2.m | UNIVERSAL | -
rxn05195: Fe3+-ABC transport | H2O [cytosol] + ATP [cytosol] + fe3 [extracellular] -> ADP [cytosol] + Phosphate [cytosol] + H+ [cytosol] + fe3 [cytosol] | several | 3.6.3.30, 7.2.2.e | UNIVERSAL | -
rxn00979: glycolaldehyde:NAD+ oxidoreductase | H2O + NAD + Glycolaldehyde <-> NADH + 2 H+ + Glycolate | cytosol | 1.2.1.21 | GAPFILLING | -
rxn00333: (S)-2-Hydroxy-acid:oxygen 2-oxidoreductase | O2 + Glycolate -> H2O2 + Glyoxalate | cytosol | 1.1.3.15 | GAPFILLING | -
rxn05734: aldehyde dehydrogenase (glyoxylate, NAD) | H2O + NAD + Glyoxalate <-> NADH + 2 H+ + Oxalate | cytosol | - | (peg.919) or (peg.976) | -
rxn05039: pyrimidine phosphatase | H2O + 5-Amino-6--5-phosphoribitylaminouracil -> Phosphate + H+ + 4--1-D-Ribitylamino-5-aminouracil | cytosol | 3.1.3.- | GAPFILLING | -
rxn05149: Manganese-ABC transport | H2O [cytosol] + ATP [cytosol] + Mn2+ [extracellular] -> ADP [cytosol] + Phosphate [cytosol] + Mn2+ [cytosol] + H+ [cytosol] | several | 3.6.3.35, 3.A.1.15.-, 7.2.2.c | GAPFILLING | -
rxn05323: Tetradecanoyl-[acyl-carrier protein]:malonyl-CoA | NADH + H+ + (2E)-Tetradecenoyl-[acp] -> NAD + Myristoyl-ACP | cytosol | 1.3.1.9 | GAPFILLING | -
rxn05324: Dodecanoyl-[acyl-carrier protein]:malonyl-CoA | NADH + H+ + (2E)-Dodecenoyl-[acp] -> NAD + Dodecanoyl-ACP | cytosol | 1.3.1.9 | GAPFILLING | -
rxn05327: Decanoyl-[acyl-carrier protein]:malonyl-CoA | NADH + H+ + (2E)-Decenoyl-[acp] -> NAD + Decanoyl-ACP | cytosol | 1.3.1.9 | GAPFILLING | -
rxn05481: 5-Methylthio-D-ribose transport in/out via proton symport | H+ [extracellular] + 5-Methylthio-D-ribose [extracellular] <-> H+ [cytosol] + 5-Methylthio-D-ribose [cytosol] | several | - | GAPFILLING | -
rxn06991: (E)-4-hydroxy-3-methylbut-2-en-1-yl-diphosphate:protein-disulfide | 2-C-methyl-D-erythritol2-4-cyclodiphosphate + Protein dithiol -> H2O + 1-Hydroxy-2-methyl-2-butenyl 4-diphosphate + Protein disulfide | cytosol | 1.17.4.3 | GAPFILLING | -
rxn08710: heptosyltransferase I (LPS core synthesis) | kdo2-lipid a + ADP-L-glycero-D-manno-heptose <-> ADP + heptosyl-kdo2-lipidA | cytosol | 2.4.1.- | GAPFILLING | -
rxn08711: heptosyltransferase II (LPS core synthesis) | ADP-L-glycero-D-manno-heptose + heptosyl-kdo2-lipidA <-> ADP + heptosyl-heptosyl-kdo2-lipidA | cytosol | 2.4.1.- | (peg.4073) or (peg.4079) | -
rxn08708: LPS heptose kinase I (LPS core synthesis) | ATP + heptosyl-heptosyl-kdo2-lipidA <-> ADP + phospho-heptosyl-heptosyl-kdo2-lipidA | cytosol | 2.7.-.- | GAPFILLING | -
rxn08712: heptosyltransferase III (LPS core synthesis) | ADP-L-glycero-D-manno-heptose + phospho-heptosyl-heptosyl-kdo2-lipidA <-> ADP + heptosyl-phospho-heptosyl-heptosyl-kdo2-lipidA | cytosol | 2.4.1.- | GAPFILLING | -
rxn08709: LPS heptose kinase II (LPS core synthesis) | ATP + heptosyl-phospho-heptosyl-heptosyl-kdo2-lipidA <-> ADP + phospho-heptosyl-phospho-heptosyl-heptosyl-kdo2-lipidA | cytosol | - | GAPFILLING | -
rxn08954: 3-deoxy-D-manno-octulosonic acid transferase III (LPS core biosynthesis) | CMP-KDO + phospho-heptosyl-phospho-heptosyl-heptosyl-kdo2-lipidA <-> CMP + kdo-phospho-heptosyl-phospho-heptosyl-heptosyl-kdo2-lipidA | cytosol | - | GAPFILLING | -
rxn09422: fatty acyl-ACP synthase (n-C8:0ACP), mitochondrial, lumped reaction | 6 NADPH + 9 H+ + 3 Malonyl-acyl-carrierprotein- + Acetyl-ACP -> 3 H2O + 6 NADP + 3 CO2 + Octanoyl-ACP + 3 ACP | cytosol | - | GAPFILLING | -
rxn10447: calcium transport via ABC system | H2O [cytosol] + ATP [cytosol] + Ca2+ [extracellular] -> ADP [cytosol] + Phosphate [cytosol] + Ca2+ [cytosol] + H+ [cytosol] | several | 3.6.3.- | GAPFILLING | -
rxn05315: ZN2t4 | Zn2+ [cytosol] + H+ [extracellular] + K+ [extracellular] <-> Zn2+ [extracellular] + H+ [cytosol] + K+ [cytosol] | several | - | (peg.3595) or (peg.3601) | -
rxn05150: Zinc-ABC transport | H2O [cytosol] + ATP [cytosol] + Zn2+ [extracellular] -> ADP [cytosol] + Phosphate [cytosol] + Zn2+ [cytosol] + H+ [cytosol] | several | 3.A.1.15.-, 7.2.2.s | peg.3645 and peg.3646 | -
rxn10481: Copper transport via ABC system | H2O [cytosol] + ATP [cytosol] + Cu2+ [extracellular] -> ADP [cytosol] + Phosphate [cytosol] + Cu2+ [cytosol] + H+ [cytosol] | several | - | (peg.2100) or (peg.224) or (peg.3590) | -
rxn05528: Copper export via ATPase | H2O [cytosol] + ATP [cytosol] + Cu2+ [cytosol] -> ADP [cytosol] + Phosphate [cytosol] + Cu2+ [extracellular] + H+ [cytosol] | several | 3.6.3.-, 3.6.3.4, 3.A.3.-.- | (peg.2100) or (peg.224) or (peg.3590) | -